Organism: Bos taurus
Category: Metabolic
Propagated by homology from PW041952

Description:
A triglyceride (TG, triacylglycerol, TAG, or triacylglyceride) is an ester derived from glycerol and three fatty acids. Triglycerides are the main constituents of body fat in humans and other animals, as well as vegetable fat. They are also present in the blood to enable the bidirectional transference of adipose fat and blood glucose from the liver, and are a major component of human skin oils. (Wikipedia) De novo biosynthesis of triglycerides is also known as the phosphatidic acid pathway, and it is mainly associated with the liver and adipose tissue. All membrane-localized enzymes are coloured dark green in the image. First, dihydroxyacetone phosphate (or glycerone phosphate) from glycolysis is used by the cytosolic enzyme glycerol-3-phosphate dehydrogenase [NAD(+)] to synthesize sn-glycerol 3-phosphate. Second, the mitochondrial outer membrane enzyme glycerol-3-phosphate acyltransferase esterifies an acyl-group to the sn-1 position of sn-glycerol 3-phosphate to form 1-acyl-sn-glycerol 3-phosphate (lysophosphatidic acid or LPA). The next three steps are localized to the endoplasmic reticulum membrane. The enzyme 1-acyl-sn-glycerol-3-phosphate acyltransferase converts LPA into phosphatidic acid (1,2-diacyl-sn-glycerol 3-phosphate) by esterifying an acyl-group to the sn-2 position of the glycerol backbone. Next, magnesium-dependent phosphatidate phosphatase catalyzes the conversion of phosphatidic acid into diacylglycerol. Last, the enzyme diacylglycerol O-acyltransferase synthesizes triacylglycerol from diacylglycerol and a fatty acyl-CoA.

Reactions among these elements:
1. Dihydroxyacetone phosphate + NADH => Glycerol 3-phosphate + NAD; catalysed by Glycerol-3-phosphate dehydrogenase [NAD(+)], cytoplasmic (GPD1)
2. Isoheneicosanoyl-CoA + Glycerol 3-phosphate => Coenzyme A + LysoPA(i-21:0/0:0); catalysed by Glycerol-3-phosphate acyltransferase (GNPAT)
3. LysoPA(i-21:0/0:0) + Docosanoyl-CoA => Coenzyme A + PA(i-21:0/22:0); catalysed by 1-Acyl-sn-glycerol-3-phosphate acyltransferase
4. PA(i-21:0/22:0) + Water => DG(i-21:0/22:0/0:0) + Phosphate; catalysed by Phosphatidate phosphatase
5. DG(i-21:0/22:0/0:0) + Isopentadecanoyl-CoA => TG(i-21:0/22:0/i-15:0) + Coenzyme A; catalysed by Diacylglycerol O-acyltransferase

Proteins:
Glycerol-3-phosphate dehydrogenase [NAD(+)], cytoplasmic (GPD1, Q5EA88)

Metabolites:
Coenzyme A; DG(i-21:0/22:0/0:0); Dihydroxyacetone phosphate; Docosanoyl-CoA; Glycerol 3-phosphate; Hydrogen Ion; Isoheneicosanoyl-CoA; Isopentadecanoyl-CoA; LysoPA(i-21:0/0:0); NAD; NADH; PA(i-21:0/22:0); Phosphate; TG(i-21:0/22:0/i-15:0); Water

Pathway: De Novo Triacylglycerol Biosynthesis TG(i-21:0/22:0/i-15:0) (PW166275)